One subsystem of AGORA2 Streptococcus salivarius K12, a genome-scale metabolic model of Streptococcus salivarius K12, version 2.01: 4 reactions and 10 genes.

- Adenine + 5-Phospho-alpha-D-ribose 1-diphosphate → AMP + Diphosphate in the cytosol. Adenine Phosphoribosyltransferase (EC 2.4.2.7, 2.4.2.8), encoded by RSSL_RS04430 or WP_002890753.1.
- Guanine + 5-Phospho-alpha-D-ribose 1-diphosphate → GMP + Diphosphate in the cytosol. Guanine Phosphoribosyltransferase (EC 2.4.2.22, 2.4.2.7, 2.4.2.8), encoded by RSSL_RS10285 or RSSL_RS00060.
- Hypoxanthine + 5-Phospho-alpha-D-ribose 1-diphosphate → IMP + Diphosphate in the cytosol. Hypoxanthine Phosphoribosyltransferase (Hypoxanthine) (EC 2.4.2.8), encoded by RSSL_RS00060 or RSSL_RS10285.
- 5-Phospho-alpha-D-ribose 1-diphosphate + uracil → Diphosphate + UMP in the cytosol. uracil phosphoribosyltransferase (EC 2.4.2.9), encoded by (WP_037597830.1 or WP_002889636.1 or RSSL_RS01805 or RSSL_RS02655 or WP_002883819.1 or WP_002891594.1) and RSSL_RS02655.

Genes: RSSL_RS04430, WP_002890753.1, RSSL_RS10285, RSSL_RS00060, WP_037597830.1, WP_002889636.1, RSSL_RS01805, RSSL_RS02655, WP_002883819.1, WP_002891594.1

Subsystem: Nucleotide salvage pathway